Model Exported from COBRA Toolbox (emilpaulitz/PCM), a genome-scale metabolic model of an organism or community that the file does not name: subsystems with one or two reactions (part 2 of 2)

- Adenosine 5-triphosphate + Glycerol + 0.448197 prot_standard → Adenosine 5-diphosphate + H+, proton + sn-Glycerol 3-phosphate in the chloroplast. ATP:glycerol 3-phosphotransferase (EC 2.7.1.30), no gene assigned. Evidence and GPR from Uniprot or BRENDA
- Adenosine 5-diphosphate + H+, proton + sn-Glycerol 3-phosphate + 0.448197 prot_standard → Adenosine 5-triphosphate + Glycerol in the chloroplast. ATP:glycerol 3-phosphotransferase (reversible) (EC 2.7.1.30), no gene assigned. Evidence and GPR from Uniprot or BRENDA
Subsystem: MetaCyc:glycerol degradation I

- GDP-mannose + 1.28653 prot_Q9SNY3 → H2O, water + GDP-4-dehydro-6-deoxy-D-mannose in the chloroplast. GDP-alpha-D-mannose 4,6-hydro-lyase (GDP-4-dehydro-alpha-D-rhamnose-forming); (EC 4.2.1.47), encoded by At5g66280. Evidence and GPR from Uniprot or BRENDA
Subsystem: MetaCyc:GDP-L-fucose biosynthesis I (from GDP-D-mannose)

- O-Acetyl-L-serine + Hydrosulfide + 0.0413889 prot_G00608 → Acetate + Cysteine in the chloroplast. O3-acetyl-L-serine:hydrogen-sulfide 2-amino-2-carboxyethyltransferase; (EC 2.5.1.47), encoded by ATAre_1_2G41930.
Subsystem: MetaCyc:L-cysteine biosynthesis I

- H2O, water + Cys-Gly + 0.143914 prot_Q8RX72 → Glycine + Cysteine in the chloroplast. L-cysteinylglycine dipeptidase (EC 3.4.11.1, 3.4.11.2, 3.4.11.23, 3.4.13.-), encoded by At4g30910. Imported from aragem model, gpr from Uniprot
- H2O, water + Cys-Gly + 0.143954 prot_Q944P7 → Glycine + Cysteine in the chloroplast. L-cysteinylglycine dipeptidase (EC 3.4.11.1, 3.4.11.2, 3.4.11.23, 3.4.13.-), encoded by At4g30920. Imported from aragem model, gpr from Uniprot
Subsystem: MetaCyc:gamma-glutamyl cycle

- H2O, water + Cys-Gly + 0.143914 prot_Q8RX72 → Glycine + Cysteine in the chloroplast. L-cysteinylglycine dipeptidase (EC 3.4.11.1, 3.4.11.2, 3.4.11.23, 3.4.13.-), encoded by At4g30910. Imported from aragem model, gpr from Uniprot
- H2O, water + Cys-Gly + 0.143954 prot_Q944P7 → Glycine + Cysteine in the chloroplast. L-cysteinylglycine dipeptidase (EC 3.4.11.1, 3.4.11.2, 3.4.11.23, 3.4.13.-), encoded by At4g30920. Imported from aragem model, gpr from Uniprot
Subsystem: MetaCyc:glutathione degradation

- Diphosphate, Pyrophosphate + Uridine 5-phosphate + 1.46607 prot_Q9M336 → 5-Phosphoribosyl 1-pyrophosphate + Uracil in the chloroplast. UMP:diphosphate phospho-alpha-D-ribosyltransferase (EC 2.4.2.9), encoded by At3g53900.
- 5-Phosphoribosyl 1-pyrophosphate + Uracil + 1.46607 prot_Q9M336 → Diphosphate, Pyrophosphate + Uridine 5-phosphate in the chloroplast. UMP:diphosphate phospho-alpha-D-ribosyltransferase (reversible) (EC 2.4.2.9), encoded by At3g53900.
Subsystem: MetaCyc:pyrimidine nucleobases salvage I

- alpha-Ketoglutarate, 2-Oxoglutarate + L-Leucine + 0.0861593 prot_G00752 → Glutamate + 4-Methyl-2-oxopentanoate in the chloroplast. L-Leucine:2-oxoglutarate aminotransferase (EC 2.6.1.42), encoded by ATAre_1_3G44870.
- Glutamate + 4-Methyl-2-oxopentanoate + 0.148933 prot_G00752 → alpha-Ketoglutarate, 2-Oxoglutarate + L-Leucine in the chloroplast. L-Leucine:2-oxoglutarate aminotransferase (reversible) (EC 2.6.1.42), encoded by ATAre_1_3G44870.
Subsystem: MetaCyc:L-leucine degradation I

- Adenosine 5-triphosphate + dADP + 0.00284732 prot_G01474 → Adenosine 5-diphosphate + dATP in the chloroplast. ATP:dADP phosphotransferase (EC 2.7.4.6), encoded by ATAre_1_5G61000.
Subsystem: MetaCyc:adenosine deoxyribonucleotides de novo biosynthesis I

- NADP+ + H+, proton + 2 Reduced ferredoxin + 0.0159694 prot_G00296 + 0.0156477 prot_G01247 → NADPH + 2 Oxidized ferredoxin in the chloroplast. Ferredoxin:NADP+ oxidoreductase (EC 1.18.1.2), encoded by ATAre_1_1G28410 and ATAre_1_5G63920.
- NADPH + 2 Oxidized ferredoxin + 0.127756 prot_G00296 + 0.125181 prot_G01247 → NADP+ + H+, proton + 2 Reduced ferredoxin in the chloroplast. Ferredoxin:NADP+ oxidoreductase (reversible) (EC 1.18.1.2), encoded by ATAre_1_1G28410 and ATAre_1_5G63920.
Subsystem: MetaCyc:photosynthesis light reactions I (plastocyanin)

- alpha-Ketoglutarate, 2-Oxoglutarate + L-Valine + 0.0847584 prot_G00752 → Glutamate + 3-Methyl-2-oxobutanoate in the chloroplast. L-Valine:2-oxoglutarate aminotransferase (EC 2.6.1.42), encoded by ATAre_1_3G44870.
- Glutamate + 3-Methyl-2-oxobutanoate + 0.0599154 prot_G00752 → alpha-Ketoglutarate, 2-Oxoglutarate + L-Valine in the chloroplast. L-Valine:2-oxoglutarate aminotransferase (reversible) (EC 2.6.1.42), encoded by ATAre_1_3G44870.
Subsystem: MetaCyc:L-valine degradation I

- H2O, water + GMP + 0.448197 prot_standard → Orthophosphate + 2 H+, proton + Guanosine in the chloroplast. guanosine 5'-monophosphate phosphohydrolase (EC 3.1.3.5), no gene assigned. Evidence and GPR from Uniprot or BRENDA
Subsystem: MetaCyc:guanosine nucleotides degradation I

- H2O, water + GMP + 0.448197 prot_standard → Orthophosphate + 2 H+, proton + Guanosine in the chloroplast. guanosine 5'-monophosphate phosphohydrolase (EC 3.1.3.5), no gene assigned. Evidence and GPR from Uniprot or BRENDA
Subsystem: MetaCyc:guanosine nucleotides degradation II

- Adenosine 5-triphosphate + H+, proton + Guanosine + 0.448197 prot_standard → Adenosine 5-diphosphate + GMP in the chloroplast. ATP:guanosine 5'-phosphotransferase (EC 2.7.1.73), no gene assigned. Evidence and GPR from Uniprot or BRENDA
Subsystem: MetaCyc:guanine and guanosine salvage III

- [FA0705] CoA 3:1;O2 [Malonyl-Coenzyme A] + holo-[acyl-carrier-protein] + 0.00561551 prot_G00628 → Malonyl-acyl-carrier-protein + CoA in the chloroplast. malonyl-CoA:[acyl-carrier-protein] S-malonyltransferase (EC 2.3.1.39, 2.3.1.85, 2.3.1.86, 2.3.1.-), encoded by ATAre_1_2G28660.
- Malonyl-acyl-carrier-protein + CoA + 0.00561551 prot_G00628 → [FA0705] CoA 3:1;O2 [Malonyl-Coenzyme A] + holo-[acyl-carrier-protein] in the chloroplast. malonyl-CoA:[acyl-carrier-protein] S-malonyltransferase (reversible) (EC 2.3.1.39, 2.3.1.85, 2.3.1.86, 2.3.1.-), encoded by ATAre_1_2G28660.
Subsystem: Fatty acid metabolism

- H2O, water + H+, proton + Cytidine + 0.448197 prot_standard → Uridine + Ammonia in the chloroplast. cytidine aminohydrolase (EC 3.5.4.5), no gene assigned. Evidence and GPR from Uniprot or BRENDA
Subsystem: MetaCyc:pyrimidine ribonucleosides salvage II

- Geranyl_diphosphate + 0.448197 prot_standard → Diphosphate, Pyrophosphate + (S)-Limonene in the chloroplast. geranyl-diphosphate diphosphate-lyase [cyclizing; (4S)-limonene-forming] (EC 4.2.3.16), no gene assigned. Imported from aragem model, gpr from Uniprot
Subsystem: MetaCyc:monoterpene biosynthesis

- Geranyl_diphosphate + 0.448197 prot_standard → Diphosphate, Pyrophosphate + (S)-Limonene in the chloroplast. geranyl-diphosphate diphosphate-lyase [cyclizing; (4S)-limonene-forming] (EC 4.2.3.16), no gene assigned. Imported from aragem model, gpr from Uniprot
- H2O, water + Geranyl_diphosphate + 2.74813e+06 prot_Q84UV0 → Diphosphate, Pyrophosphate + (+)-Linalool in the chloroplast. geranyl-diphosphate diphosphate-lyase [(3S)-linalool-forming] (EC 4.2.3.25), encoded by At1g61680. Evidence and GPR from Uniprot or BRENDA
Subsystem: Monoterpenoid biosynthesis

- 3 H+, proton + Geranylgeranyl_diphosphate + 28.708 prot_Q38802 → ent-Copalyl diphosphate in the chloroplast. ent-copalyl-diphosphate lyase (EC 5.5.1.13), encoded by At4g02780. Imported from aragem model, gpr from Uniprot
- ent-Copalyl diphosphate + 1140.23 prot_Q9SAK2 → Diphosphate, Pyrophosphate + 3 H+, proton + ent-Kaurene in the chloroplast. ent-copalyl-diphosphate diphosphate-lyase (EC 4.2.3.19), encoded by At1g79460. Imported from aragem model, gpr from Uniprot
Subsystem: MetaCyc:ent-kaurene biosynthesis I

- H2O, water + H+, proton + Deoxycytidine + 0.448197 prot_standard → Deoxyuridine + Ammonia in the chloroplast. deoxycytidine aminohydrolase (EC 3.5.4.5), no gene assigned. Evidence and GPR from Uniprot or BRENDA
- Adenosine 5-triphosphate + H+, proton + Deoxyuridine + 0.448197 prot_standard → Adenosine 5-diphosphate + dUMP in the chloroplast. ATP:deoxyuridine 5'-phosphotransferase (EC 2.7.1.145, 2.7.1.21), no gene assigned. Imported from aragem model, gpr from Uniprot
Subsystem: MetaCyc:pyrimidine deoxyribonucleosides salvage

- H2O, water + H+, proton + dUTP + 0.448197 prot_standard → Diphosphate, Pyrophosphate + dUMP in the chloroplast. dUTP nucleotidohydrolase (EC 3.6.1.23), no gene assigned. Evidence and GPR from Uniprot or BRENDA
Subsystem: MetaCyc:pyrimidine deoxyribonucleotides dephosphorylation

- alpha-Ketoglutarate, 2-Oxoglutarate + H+, proton + L-Isoleucine + 0.0599154 prot_G00752 → Glutamate + (S)-3-Methyl-2-oxopentanoic acid in the chloroplast. L-Isoleucine:2-oxoglutarate aminotransferase (EC 2.6.1.42), encoded by ATAre_1_3G44870.
- Glutamate + (S)-3-Methyl-2-oxopentanoic acid + 0.0599154 prot_G00752 → alpha-Ketoglutarate, 2-Oxoglutarate + H+, proton + L-Isoleucine in the chloroplast. L-Isoleucine:2-oxoglutarate aminotransferase (reversible) (EC 2.6.1.42), encoded by ATAre_1_3G44870.
Subsystem: MetaCyc:L-isoleucine degradation I

- O2, oxygen + 3-(4-Hydroxyphenyl)pyruvate + 7.53333 prot_P93836 → Homogentisate + CO2, carbon dioxide in the chloroplast. 4-hydroxyphenylpyruvate:oxygen oxidoreductase (hydroxylating,decarboxylating); 1.13.11.27, encoded by At1g06570.
Subsystem: MetaCyc:plastoquinol-9 biosynthesis I

- (R)-S-Lactoylglutathione + 0.153322 prot_Q8W593 → Glutathione + H+, proton + Methylglyoxal in the chloroplast. (R)-S-Lactoylglutathione methylglyoxal-lyase (isomerizing) (EC 4.4.1.5), encoded by At1g67280.
- Glutathione + H+, proton + Methylglyoxal + 0.00597787 prot_Q8W593 → (R)-S-Lactoylglutathione in the chloroplast. (R)-S-Lactoylglutathione methylglyoxal-lyase (isomerizing) (reversible) (EC 4.4.1.5), encoded by At1g67280.
Subsystem: MetaCyc:methylglyoxal degradation I

- (R)-S-Lactoylglutathione + 0.153322 prot_Q8W593 → Glutathione + H+, proton + Methylglyoxal in the chloroplast. (R)-S-Lactoylglutathione methylglyoxal-lyase (isomerizing) (EC 4.4.1.5), encoded by At1g67280.
- Glutathione + H+, proton + Methylglyoxal + 0.00597787 prot_Q8W593 → (R)-S-Lactoylglutathione in the chloroplast. (R)-S-Lactoylglutathione methylglyoxal-lyase (isomerizing) (reversible) (EC 4.4.1.5), encoded by At1g67280.
Subsystem: MetaCyc:methylglyoxal degradation VIII

- H2O, water + Betaine aldehyde + NAD+ + 4.5 prot_Q9S795 → NADH + 2 H+, proton + Betaine in the chloroplast. p-cumic alcohol:NAD+ oxidoreductase (EC 1.2.1.8), encoded by At1g74920. Imported from aragem model, gpr from Uniprot
- NADH + 2 H+, proton + Betaine + 3.55765 prot_Q9S795 → H2O, water + Betaine aldehyde + NAD+ in the chloroplast. p-cumic alcohol:NAD+ oxidoreductase (reversible) (EC 1.2.1.8), encoded by At1g74920. Imported from aragem model, gpr from Uniprot
Subsystem: MetaCyc:glycine betaine biosynthesis III (plants)

- alpha-D-Glucose 6-phosphate + 0.00467626 prot_G01040 → D-Fructose 6-phosphate in the chloroplast. alpha-D-Glucose 6-phosphate ketol-isomerase (EC 5.3.1.9), encoded by ATAre_1_4G31250.
- D-Fructose 6-phosphate + 0.0239568 prot_G01040 → alpha-D-Glucose 6-phosphate in the chloroplast. alpha-D-Glucose 6-phosphate ketol-isomerase (reversible) (EC 5.3.1.9), encoded by ATAre_1_4G31250.
Subsystem: MetaCyc:UDP-N-acetyl-D-glucosamine biosynthesis II

- alpha-D-Glucose 6-phosphate + 0.00467626 prot_G01040 → D-Fructose 6-phosphate in the chloroplast. alpha-D-Glucose 6-phosphate ketol-isomerase (EC 5.3.1.9), encoded by ATAre_1_4G31250.
- D-Fructose 6-phosphate + 0.0239568 prot_G01040 → alpha-D-Glucose 6-phosphate in the chloroplast. alpha-D-Glucose 6-phosphate ketol-isomerase (reversible) (EC 5.3.1.9), encoded by ATAre_1_4G31250.
Subsystem: MetaCyc:sucrose degradation III (sucrose invertase)

- [FA0705] CoA 2:0 [Acetyl coenzyme A] + Serotonin + 0.234352 prot_Q9C666 → N-Acetylserotonin + CoA in the chloroplast. acetyl-CoA:aralkylamine N-acetyltransferase (EC 2.3.1.87), encoded by At1g26220. Imported from aragem model, gpr from Uniprot
- [FA0705] CoA 2:0 [Acetyl coenzyme A] + Serotonin + 0.307261 prot_Q7X9V3 → N-Acetylserotonin + CoA in the chloroplast. acetyl-CoA:aralkylamine N-acetyltransferase (EC 2.3.1.87), encoded by At1g32070. Imported from aragem model, gpr from Uniprot
Subsystem: Tryptophan metabolism

- 3-Dehydroquinate + 0.0492312 prot_G00890 → H2O, water + 3-Dehydroshikimate in the chloroplast. 3-dehydroquinate hydro-lyase (EC 4.2.1.10), encoded by ATAre_1_3G15430.
- H2O, water + 3-Dehydroshikimate + 0.0492312 prot_G00890 → 3-Dehydroquinate in the chloroplast. 3-dehydroquinate hydro-lyase (reversible) (EC 4.2.1.10), encoded by ATAre_1_3G15430.
Subsystem: MetaCyc:gallate biosynthesis

- L-glutamic → H2O, water + H+, proton + (S)-1-pyrroline-5-carboxylate in the chloroplast. (spontaneous), no gene assigned.
- H2O, water + H+, proton + (S)-1-pyrroline-5-carboxylate → L-glutamic in the chloroplast. (spontaneous) (reversible), no gene assigned.
Subsystem: MetaCyc:L-proline biosynthesis I (from L-glutamate)

- L-glutamic → H2O, water + H+, proton + (S)-1-pyrroline-5-carboxylate in the chloroplast. (spontaneous), no gene assigned.
- H2O, water + H+, proton + (S)-1-pyrroline-5-carboxylate → L-glutamic in the chloroplast. (spontaneous) (reversible), no gene assigned.
Subsystem: MetaCyc:L-proline degradation I

- Adenosine 5-triphosphate + H+, proton + 4-Amino-5-hydroxymethyl-2-methylpyrimidine + 344.525 prot_Q5M731 → Adenosine 5-diphosphate + 4-Amino-2-methyl-5-(phosphooxymethyl)pyrimidine in the chloroplast. ATP:4-amino-5-hydroxymethyl-2-methylpyrimidine 5-phosphotransferase (EC 2.7.1.49), encoded by At1g22940. Imported from aragem model, gpr from Uniprot
- Adenosine 5-triphosphate + 4-Amino-2-methyl-5-(phosphooxymethyl)pyrimidine + 0.448197 prot_standard → Adenosine 5-diphosphate + 2 H+, proton + 4-Amino-5-hydroxymethyl-2-methylpyrimidine diphosphate in the chloroplast. ATP:4-amino-2-methyl-5-phosphomethylpyrimidine phosphotransferase (EC 2.7.4.7), no gene assigned. Imported from aragem model, gpr from Uniprot
Subsystem: MetaCyc:hydroxymethylpyrimidine salvage

- Cysteine + Hydrogen cyanide + 0.448197 prot_standard → H+, proton + 3-Cyano-L-alanine + Hydrosulfide in the chloroplast. L-cysteine hydrogen-sulfide-lyase (adding HCN) (EC 4.4.1.9), no gene assigned. Evidence and GPR from Uniprot or BRENDA
- H+, proton + 3-Cyano-L-alanine + Hydrosulfide + 0.448197 prot_standard → Cysteine + Hydrogen cyanide in the chloroplast. L-cysteine hydrogen-sulfide-lyase (adding HCN) (reversible) (EC 4.4.1.9), no gene assigned. Evidence and GPR from Uniprot or BRENDA
Subsystem: MetaCyc:cyanide degradation

- O-Acetyl-L-serine + Hydrogen selenide + 0.0413889 prot_G00608 → Acetate + H+, proton + L-Selenocysteine in the chloroplast. O3-Acetyl-L-serine acetate-lyase (adding hydrogen sulfide) (EC 2.5.1.47), encoded by ATAre_1_2G41930.
- H2O, water + L-Selenocystathionine + 0.101879 prot_P53780 → Pyruvate + Selenohomocysteine + Ammonia in the chloroplast. selenocystathionine L-homocysteine-lyase (deaminating) (EC 4.4.1.13), encoded by At3g57050.
Subsystem: MetaCyc:seleno-amino acid biosynthesis (plants)

- 3 O2, oxygen + Heme + 8 H+, proton + 6 Reduced ferredoxin + 0.448197 prot_standard → 3 H2O, water + 6 Oxidized ferredoxin + CO + Biliverdin + Fe2+ in the chloroplast. protoheme,reduced ferredoxin:oxygen oxidoreductase (alpha-methene-oxidizing, hydroxylating) (EC 1.14.15.20), no gene assigned. Imported from aragem model, gpr from Uniprot
- 4 H+, proton + 2 Reduced ferredoxin + Biliverdin + 0.639659 prot_Q9SR43 → 2 Oxidized ferredoxin + (3Z)-Phytochromobilin in the chloroplast. (3Z)-phytochromobilin:ferredoxin oxidoreductase (EC 1.3.7.4), encoded by At3g09150. Evidence and GPR from Uniprot or BRENDA
Subsystem: MetaCyc:phytochromobilin biosynthesis

- Lycopene + 0.448197 prot_standard → gamma-carotene in the chloroplast. carotenoid beta-end group lyase (decyclizing) (EC 5.5.1.19), no gene assigned.
- gamma-carotene + 0.448197 prot_standard → beta-Carotene in the chloroplast. carotenoid beta-end group lyase (decyclizing) (EC 5.5.1.19), no gene assigned.
Subsystem: MetaCyc:beta-carotene biosynthesis

- O2, oxygen + 2 H+, proton + 2 Reduced ferredoxin + Zeaxanthin + 1.79385 prot_G01320 → H2O, water + 2 Oxidized ferredoxin + Antheraxanthin in the chloroplast. zeaxanthin,NADH:oxygen oxidoreductase (EC 1.14.15.21), encoded by ATAre_1_5G64740.
- O2, oxygen + 2 H+, proton + 2 Reduced ferredoxin + Antheraxanthin + 1.50823 prot_G01320 → H2O, water + 2 Oxidized ferredoxin + Violaxanthin in the chloroplast. zeaxanthin,NADH:oxygen oxidoreductase (EC 1.14.15.21), encoded by ATAre_1_5G64740.
Subsystem: MetaCyc:violaxanthin, antheraxanthin and zeaxanthin interconversion

- O2, oxygen + 9'-cis-Neoxanthin + 0.686937 prot_G00849 → Xanthoxin + C25-Allenic-apo-aldehyde in the chloroplast. 9'-cis-Neoxanthin:9-cis-epoxycarotenoid dioxygenase (EC 1.13.11.51), encoded by ATAre_1_3G23410.
- Xanthoxin + C25-Allenic-apo-aldehyde + 0.456028 prot_G00849 → O2, oxygen + 9'-cis-Neoxanthin in the chloroplast. 9'-cis-Neoxanthin:9-cis-epoxycarotenoid dioxygenase (reversible) (EC 1.13.11.51), encoded by ATAre_1_3G23410.
Subsystem: MetaCyc:abscisic acid biosynthesis

- Lycopene + 1.15228 prot_G01215 → delta-Carotene in the chloroplast. carotenoid psi-end group lyase (decyclizing); 5.5.1.18, encoded by ATAre_1_5G54810.
- delta-Carotene + 0.448197 prot_standard → alpha-Carotene in the chloroplast. carotenoid beta-end group lyase (decyclizing); 5.5.1.19, no gene assigned.
Subsystem: MetaCyc:alpha-carotene biosynthesis

- delta-Carotene + 0.448197 prot_standard → alpha-Carotene in the chloroplast. carotenoid beta-end group lyase (decyclizing); 5.5.1.19, no gene assigned.
Subsystem: MetaCyc:lutein biosynthesis

- Adenosine 5-triphosphate + H+, proton + myo-Inositol + 0.448197 prot_standard → Adenosine 5-diphosphate + 1D-myo-Inositol 3-phosphate in the chloroplast. ATP:1D-myo-inositol 3-phosphotransferase; (EC 2.7.1.64), no gene assigned. Evidence and GPR from Uniprot or BRENDA
- D-Glucose 6-phosphate + 0.448197 prot_standard → 1D-myo-Inositol 3-phosphate in the chloroplast. 1D-myo-inositol-3-phosphate lyase (isomerizing) (EC 5.5.1.4), no gene assigned.
Subsystem: MetaCyc:1D-myo-inositol hexakisphosphate biosynthesis III (Spirodela polyrrhiza)

- 7,9,7',9'-tetracis-Lycopene + 8.28144 prot_Q9M9Y8 → Lycopene in the chloroplast. 7,9,7',9'-tetracis-lycopene cis-trans-isomerase (EC 5.2.1.13), encoded by At1g06820. Imported from aragem model, gpr from Uniprot
Subsystem: Carotenoid biosynthesis

- 3 H+, proton + 3 [PR0101] Isopentenyl_diphosphate + [PR010301] trans_trans-Farnesyl_diphosphate + 0.448197 prot_standard → 3 Diphosphate, Pyrophosphate + all-trans-Hexaprenyl diphosphate in the chloroplast. (2E,6E)-farnesyl-diphosphate:isopentenyl-diphosphate farnesyltranstransferase (adding 3 isopentenyl units) (EC 2.5.1.83), no gene assigned. Evidence and GPR from Uniprot or BRENDA
Subsystem: MetaCyc:hexaprenyl diphosphate biosynthesis

- 3 H+, proton + 4 [PR0101] Isopentenyl_diphosphate + [PR010301] trans_trans-Farnesyl_diphosphate + 0.448197 prot_standard → 4 Diphosphate, Pyrophosphate + all-trans-Heptaprenyl diphosphate in the chloroplast. (2E,6E)-farnesyl-diphosphate:isopentenyl-diphosphate farnesyltranstransferase (adding 4 isopentenyl units) (EC 2.5.1.30), no gene assigned. Evidence and GPR from Uniprot or BRENDA
Subsystem: MetaCyc:heptaprenyl diphosphate biosynthesis

- 3 H+, proton + 5 [PR0101] Isopentenyl_diphosphate + [PR010301] trans_trans-Farnesyl_diphosphate + 0.448197 prot_standard → 5 Diphosphate, Pyrophosphate + all-trans-Octaprenyl diphosphate in the chloroplast. (2E,6E)-farnesyl-diphosphate:isopentenyl-diphosphate farnesyltranstransferase (adding 5 isopentenyl units) (EC 2.5.1.90), no gene assigned. Evidence and GPR from Uniprot or BRENDA
Subsystem: MetaCyc:octaprenyl diphosphate biosynthesis

- 3 H+, proton + 7 [PR0101] Isopentenyl_diphosphate + Geranyl_diphosphate + 0.448197 prot_standard → 7 Diphosphate, Pyrophosphate + all-trans-Nonaprenyl diphosphate in the chloroplast. geranyl-diphosphate:isopentenyl-diphosphate transtransferase (adding 7 isopentenyl units) (EC 2.5.1.84), no gene assigned. Imported from aragem model, gpr from Uniprot
Subsystem: MetaCyc:nonaprenyl diphosphate biosynthesis I

- 3 H+, proton + 5 [PR0101] Isopentenyl_diphosphate + Geranylgeranyl_diphosphate + 0.430649 prot_Q76FS5 → 5 Diphosphate, Pyrophosphate + all-trans-Nonaprenyl diphosphate in the chloroplast. geranylgeranyl-diphosphate:isopentenyl-diphosphate transtransferase (adding 5 isopentenyl units; 2.5.1.85, encoded by At1g17050.
- 3 H+, proton + 5 [PR0101] Isopentenyl_diphosphate + Geranylgeranyl_diphosphate + 0.4159 prot_Q8S948 → 5 Diphosphate, Pyrophosphate + all-trans-Nonaprenyl diphosphate in the chloroplast. geranylgeranyl-diphosphate:isopentenyl-diphosphate transtransferase (adding 5 isopentenyl units; 2.5.1.85, encoded by At1g78510.
Subsystem: MetaCyc:nonaprenyl diphosphate biosynthesis II

- Hydrogen peroxide + 2 Ascorbate + 0.0153141 prot_G00066 → 2 H2O, water + 2 Monodehydroascorbate in the chloroplast. L-ascorbate peroxidase (EC 1.11.1.11), encoded by ATAre_1_1G68400.
Subsystem: MetaCyc:ascorbate glutathione cycle

- H+, proton + Bicarbonate + 27.0616 prot_G00869 → H2O, water + CO2, carbon dioxide in the chloroplast. carbonate hydro-lyase (carbon-dioxide-forming) (EC 4.2.1.1), encoded by ATAre_1_3G10560.
- H2O, water + CO2, carbon dioxide + 2.70616 prot_G00869 → H+, proton + Bicarbonate in the chloroplast. carbonate hydro-lyase (carbon-dioxide-forming) (reversible) (EC 4.2.1.1), encoded by ATAre_1_3G10560.
Subsystem: MetaCyc:CO2 fixation into oxaloacetate (anaplerotic)

- H+, proton + Bicarbonate + 27.0616 prot_G00869 → H2O, water + CO2, carbon dioxide in the chloroplast. carbonate hydro-lyase (carbon-dioxide-forming) (EC 4.2.1.1), encoded by ATAre_1_3G10560.
- H2O, water + CO2, carbon dioxide + 2.70616 prot_G00869 → H+, proton + Bicarbonate in the chloroplast. carbonate hydro-lyase (carbon-dioxide-forming) (reversible) (EC 4.2.1.1), encoded by ATAre_1_3G10560.
Subsystem: MetaCyc:cyanate degradation

- Adenosine 5-triphosphate + (6S)-6beta-Hydroxy-1,4,5,6-tetrahydronicotinamide-adenine dinucleotide phosphate + 32.0825 prot_Q94AF2 → NADPH + Adenosine 5-diphosphate + Orthophosphate + H+, proton in the chloroplast. (6S)-6beta-hydroxy-1,4,5,6-tetrahydronicotinamide-adenine-dinucleotide-phosphate hydro-lyase (ATP-hydrolysing; NADPH-forming) (EC 4.2.1.93), encoded by At5g19150. Evidence and GPR from Uniprot or BRENDA
Subsystem: MetaCyc:NADPH repair (eukaryotes)

- Dehydroalanine + 0.448197 prot_standard → 2-Iminopropanoate in the chloroplast. R11100 (EC 4.1.99.1, 4.1.99.2, 4.3.1.17, 4.3.3.8), no gene assigned. Evidence and GPR from Uniprot or BRENDA
- H2O, water + 2-Iminopropanoate + 0.448197 prot_standard → Pyruvate + Ammonia in the chloroplast. 2-iminopropanoate aminohydrolase (EC 3.5.99.10, 4.1.99.1, 4.1.99.2, 4.3.1.17), no gene assigned. Evidence and GPR from Uniprot or BRENDA
Subsystem: MetaCyc:D-serine degradation

- Adenosine 5-triphosphate + D-Ribose + 0.856301 prot_G00036 → Adenosine 5-diphosphate + H+, proton + D-Ribose 5-phosphate in the chloroplast. Ribokinase (EC 2.7.1.15), encoded by ATAre_1_1G25840.
Subsystem: ADN salvage

- UDP-Glucose + H+, proton + Sulfite + 123.458 prot_G01186 → H2O, water + UDP-6-sulfoquinovose in the chloroplast. UDP-sulfoquinovose synthase (EC 3.13.1.1), encoded by ATAre_1_4G39670.
Subsystem: MetaCyc:sulfoquinovosyl diacylglycerol biosynthesis

- UDP-Glucose + 0.177315 prot_G00640 → UDP-alpha-D-galactose in the chloroplast. UDPG epimerase (EC 5.1.3.2), encoded by ATAre_1_2G37300.
- UDP-alpha-D-galactose + 0.177315 prot_G00640 → UDP-Glucose in the chloroplast. UDPG epimerase (reversible) (EC 5.1.3.2), encoded by ATAre_1_2G37300.
Subsystem: MetaCyc:UDP-alpha-D-galactose biosynthesis

- UDP-Glucose + 0.177315 prot_G00640 → UDP-alpha-D-galactose in the chloroplast. UDPG epimerase (EC 5.1.3.2), encoded by ATAre_1_2G37300.
- UDP-alpha-D-galactose + 0.177315 prot_G00640 → UDP-Glucose in the chloroplast. UDPG epimerase (reversible) (EC 5.1.3.2), encoded by ATAre_1_2G37300.
Subsystem: UDP-galactose synthesis